One subsystem of Lactobacillus plantarum strain LP2 (Tjmoutinho/Lactobacillus), a genome-scale metabolic model of Lactiplantibacillus plantarum: 16 reactions and 13 genes.
The model file names no subsystems; reactions are grouped by the subsystem or pathway that their identifiers have in BiGG, VMH, KEGG or MetaCyc, so a group may be only a fragment of its pathway.

1. ATP:shikimate 3-phosphotransferase, EC 2.7.1.71
   ATP + Shikimate ⇌ ADP + H+ + 3-phosphoshikimate  (cytosol)
   Genes: 1590_._467_._peg_._1678

2. Phosphoenolpyruvate:3-phosphoshikimate 5-O-(1-carboxyvinyl)-transferase, EC 2.5.1.19
   Phosphoenolpyruvate + 3-phosphoshikimate → Phosphate + 5-O--1-Carboxyvinyl-3-phosphoshikimate  (cytosol)

3. 5-O-(1-Carboxyvinyl)-3-phosphoshikimate phosphate-lyase (chorismate-forming), EC 4.2.3.5
   5-O--1-Carboxyvinyl-3-phosphoshikimate → Phosphate + Chorismate  (cytosol)
   Genes: 1590_._467_._peg_._1682

4. Chorismate pyruvate-lyase (amino-accepting), EC 4.1.3.27
   L-Glutamine + Chorismate → Pyruvate + L-Glutamate + H+ + Anthranilate  (cytosol)
   Genes: 1590_._467_._peg_._1365

5. N-(5-Phospho-D-ribosyl)anthranilate:pyrophosphate phosphoribosyl-transferase, EC 2.4.2.18
   Anthranilate + PRPP → PPi + H+ + N-5-phosphoribosyl-anthranilate  (cytosol)
   Genes: 1590_._467_._peg_._1367

6. N-(5-Phospho-beta-D-ribosyl)anthranilate ketol-isomerase, EC 5.3.1.24
   N-5-phosphoribosyl-anthranilate ⇌ 1-(2-carboxyphenylamino)-1-deoxyribulose 5-phosphate  (cytosol)
   Genes: 1590_._467_._peg_._1369

7. 1-(2-Carboxyphenylamino)-1-deoxy-D-ribulose-5-phosphate carboxy-lyase(cyclizing), EC 4.1.1.48
   H+ + 1-(2-carboxyphenylamino)-1-deoxyribulose 5-phosphate → H2O + CO2 + Indoleglycerol phosphate  (cytosol)
   Genes: 1590_._467_._peg_._1368

8. (1S,2R)-1-C-(indol-3-yl)glycerol 3-phosphate D-glyceraldehyde-3-phosphate-lyase, EC 4.1.2.8, 4.2.1.20
   Indoleglycerol phosphate ⇌ Glyceraldehyde3-phosphate + indol  (cytosol)
   Genes: 1590_._467_._peg_._1370 and 1590_._467_._peg_._1371

9. L-serine hydro-lyase (adding indole; L-tryptophan-forming), EC 4.2.1.122, 4.2.1.20
   L-Serine + indol → H2O + L-Tryptophan  (cytosol)
   Genes: 1590_._467_._peg_._1370 and 1590_._467_._peg_._1371

10. chorismate pyruvate-lyase (amino-accepting; anthranilate-forming), EC 4.1.3.27
   NH3 + Chorismate → H2O + Pyruvate + H+ + Anthranilate  (cytosol)
   Genes: 1590_._467_._peg_._1365

11. Prephenate:NAD+ oxidoreductase(decarboxylating), EC 1.3.1.12
   NAD + Prephenate → NADH + CO2 + p-hydroxyphenylpyruvate  (cytosol)
   Genes: 1590_._467_._peg_._1679

12. Prephenate:NADP+ oxidoreductase(decarboxylating), EC 1.3.1.13
   NADP + Prephenate → NADPH + CO2 + p-hydroxyphenylpyruvate  (cytosol)
   Genes: 1590_._467_._peg_._1679

13. Shikimate:NADP+ 3-oxidoreductase, EC 1.1.1.25, 1.1.1.282
   NADP + Shikimate ⇌ NADPH + H+ + 3-Dehydroshikimate  (cytosol)
   Genes: 1590_._467_._peg_._3026

14. Phosphoenolpyruvate:D-erythrose-4-phosphate C-(1-carboxyvinyl)transferase (phosphate hydrolysing, 2-carboxy-2-oxoethyl-forming), EC 2.5.1.54, 4.1.2.15
   H2O + Phosphoenolpyruvate + D-Erythrose4-phosphate → Phosphate + DAHP  (cytosol)
   Genes: 1590_._467_._peg_._905

15. 2-Dehydro-3-deoxy-D-arabino-heptonate 7-phosphate phosphate-lyase (cyclyzing), EC 4.2.3.4
   DAHP → Phosphate + 5-Dehydroquinate  (cytosol)
   Genes: 1590_._467_._peg_._906

16. 3-Dehydroquinate hydro-lyase, EC 4.2.1.10
   5-Dehydroquinate → H2O + 3-Dehydroshikimate  (cytosol)
   Genes: 1590_._467_._peg_._3024

Subsystem: Phenylalanine, tyrosine and tryptophan biosynthesis